# Cardiolipin Biosynthesis CL(20:4(5Z,8Z,11Z,14Z)/18:1(9Z)/18:4(6Z,9Z,12Z,15Z)/20:2(11Z,14Z)) (SMP0699940)

Organism: Rattus norvegicus
Category: Metabolite Pathway / Metabolic

## Summary
Cardiolipin (CL) is an important component of the inner mitochondrial membrane where it constitutes about 20% of the total lipid composition. It is essential for the optimal function of numerous enzymes that are involved in mitochondrial energy metabolism (Wikipedia). Cardiolipin biosynthesis occurs mainly in the mitochondria, but there also exists an alternative synthesis route for CDP-diacylglycerol that takes place in the endoplasmic reticulum. This second route may supplement this pathway. All membrane-localized enzymes are coloured dark green in the image. First, dihydroxyacetone phosphate (or glycerone phosphate) from glycolysis is used by the cytosolic enzyme glycerol-3-phosphate dehydrogenase [NAD(+)] to synthesize sn-glycerol 3-phosphate. Second, the mitochondrial outer membrane enzyme glycerol-3-phosphate acyltransferase esterifies an acyl-group to the sn-1 position of sn-glycerol 3-phosphate to form 1-acyl-sn-glycerol 3-phosphate (lysophosphatidic acid or LPA). Third, the enzyme 1-acyl-sn-glycerol-3-phosphate acyltransferase converts LPA into phosphatidic acid (PA or 1,2-diacyl-sn-glycerol 3-phosphate) by esterifying an acyl-group to the sn-2 position of the glycerol backbone. PA is then transferred to the inner mitochondrial membrane to continue cardiolipin synthesis. Fourth, magnesium-dependent phosphatidate cytidylyltransferase catalyzes the conversion of PA into CDP-diacylglycerol. Fifth, CDP-diacylglycerol--glycerol-3-phosphate 3-phosphatidyltransferase synthesizes phosphatidylglycerophosphate (PGP). Sixth, phosphatidylglycerophosphatase and protein-tyrosine phosphatase dephosphorylates PGP to form phosphatidylglycerol (PG). Last, cardiolipin synthase catalyzes the synthesis of cardiolipin by transferring a phosphatidyl group from a second CDP-diacylglycerol to PG. It requires a divalent metal cation cofactor.

## References
PMID 15057822, PMID 22673903, PMID 15489334, PMID 15632090